Methionine Metabolism in an organism or community that the file does not name
Subsystem of ecoli_ed1a (areias03/areias03.github.io), a genome-scale metabolic model of an organism or community that the file does not name. It holds 15 reactions and 19 genes.
The model file names no subsystems; reactions are grouped by the subsystem or pathway that their identifiers have in BiGG, VMH, KEGG or MetaCyc, so a group may be only a fragment of its pathway.

1. Homoserine O-succinyltransferase (HSST), EC 2.3.1.46
   L-Homoserine + Succinyl-CoA => Coenzyme A + O-Succinyl-L-homoserine  (cytosol)
   Genes: WP_001122785.1

2. O-succinylhomoserine lyase (L-cysteine) (SHSL1), EC 2.5.1.48
   L-Cysteine + O-Succinyl-L-homoserine => L-Cystathionine + H+ + Succinate  (cytosol)
   Genes: WP_000197205.1

3. Cystathionine b-lyase (CYSTL), EC 4.4.1.8
   L-Cystathionine + H2O => L-Homocysteine + Ammonium + Pyruvate  (cytosol)
   Genes: WP_000382406.1 or WP_000459358.1 or WP_001314161.1

4. Homocysteine S-methyltransferase (HCYSMT), EC 2.1.1.10
   S-Adenosyl-L-methionine + L-Homocysteine => S-Adenosyl-L-homocysteine + H+ + L-Methionine  (cytosol)
   Genes: WP_000970498.1

5. S-adenosylhomocysteine nucleosidase (AHCYSNS), EC 3.2.2.9
   S-Adenosyl-L-homocysteine + H2O => Adenine + S-Ribosyl-L-homocysteine  (cytosol)
   Genes: WP_000689844.1

6. S-ribosylhomocysteine cleavage enzyme (RHCCE), EC 4.4.1.21
   S-Ribosyl-L-homocysteine => 4,5-dihydroxy-2,3-pentanedione + L-Homocysteine  (cytosol)
   Genes: WP_001130208.1

7. 4,5-dihydroxy-2,3-pentanedione cyclization (spontaneous) (DHPTDCs2)
   4,5-dihydroxy-2,3-pentanedione => (2R,4S)-2-methyl-2,4-dihydroxydihydrofuran-3-one  (cytosol)
   Genes: none (spontaneous)

8. (2R,4S)-2-methyl-2,3,3,4-tetrahydroxytetrahydrofuran synthesis (spontaneous) (MTHTHFSs)
   H2O + (2R,4S)-2-methyl-2,4-dihydroxydihydrofuran-3-one => (2R,4S)-2-methyl-2,3,3,4-tetrahydroxytetrahydrofuran  (cytosol)
   Genes: none (spontaneous)

9. Methionine synthase (METS), EC 2.1.1.13
   5-Methyltetrahydrofolate + L-Homocysteine => H+ + L-Methionine + 5,6,7,8-Tetrahydrofolate  (cytosol)
   Genes: WP_000096035.1 or WP_000153951.1

10. Methionine adenosyltransferase (METAT), EC 2.5.1.6
   ATP + H2O + L-Methionine => S-Adenosyl-L-methionine + Phosphate + Diphosphate  (cytosol)
   Genes: WP_001001003.1 or WP_001062128.1

11. Cytosine 5 methyltransferase (CYTOM), EC 2.1.1.37
   S-Adenosyl-L-methionine + Cytosine <=> 5-Methylcytosine + S-Adenosyl-L-homocysteine + H+  (cytosol)

12. Methionine oxidation (spontaneous) (METOX1s)
   Hydrogen peroxide + L-Methionine => H2O + L-Methionine Sulfoxide  (cytosol)
   Genes: none (spontaneous)

13. L-methionine-S-oxide reductase (METSOXR1), EC 1.8.4.13, 1.8.4.14
   L-Methionine Sulfoxide + Reduced thioredoxin => H2O + L-Methionine + Oxidized thioredoxin  (cytosol)
   Genes: WP_001280776.1 or WP_012601353.1 or (WP_000024007.1 and WP_001098720.1) or (WP_000024007.1 and WP_001280776.1) or (WP_001098720.1 and WP_001305659.1) or (WP_001280776.1 and WP_001305659.1)

14. Methionine oxidation 2 (spontaneous) (METOX2s)
   Hydrogen peroxide + L-Methionine => H2O + L-methionine-R-sulfoxide  (cytosol)
   Genes: none (spontaneous)

15. L-methionine-R-sulfoxide reductase (METSOXR2), EC 1.8.4.14
   L-methionine-R-sulfoxide + Reduced thioredoxin => H2O + L-Methionine + Oxidized thioredoxin  (cytosol)
   Genes: WP_001098720.1 or WP_001280776.1 or WP_012601353.1 or (WP_001029106.1 and WP_001098720.1) or (WP_001029106.1 and WP_001280776.1) or (WP_001098720.1 and WP_001284616.1) or (WP_001280776.1 and WP_001284616.1)